One subsystem of Puniya2021 - Naive CD4+ T cell metabolic model (tkn-tub/bioelectrodynamics), a genome-scale metabolic model of Homo sapiens: 89 reactions and 90 genes (part 2 of 2).

37. Formation of 1-Docosapentenoylglycerophosphocholine (Delta 4, 7, 10, 13, 16), Sn1-Lpc (22:5)-W6 by Phospholipase A2, EC 3.1.1.4
   H2O + Phosphatidylcholine => R Total 2 Position + H+ + 1-Docosapentenoylglycerophosphocholine (Delta 4, 7, 10, 13, 16), Sn1-Lpc (22:5)-W6  (cytoplasm)
   Genes: PLA2G6 or PLA2G2A or PLA2G3 or PLA2G4A or PLA2G12A or PLA2G5 or PLA2G2F or PLA2G4B or PLA2G4E
   Note: Lysophopshatidyl-choline (LPC) is derived from polar surface phosphatidylcholine (PC) of lipoproteins or from cell membrane-derived PC as a result of phospholipase A2 (PLA2) [8,9]. There is also a phospholipase A1 (PLA1), which is able to cleave the sn-1 ester bond [10]. Appreciable amounts of LPC are either formed in plasma by endothelial lipase [10] or by lecithin-cholesterol acyltransferase (LCAT) secreted from the liver to catalyse the transfer of fatty acids, preferentially linoleate which is in sn-2 position of phosphatidylcholine, to free cholesterol in plasma for the formation of chole

38. Formation of 1-Docosahexenoylglycerophosphocholine (Delta 4, 7, 10, 13, 16, 19), Sn1-Lpc (22:6) by Phospholipase A2, EC 3.1.1.4
   H2O + Phosphatidylcholine => R Total 2 Position + H+ + 1-Docosahexenoylglycerophosphocholine (Delta 4, 7, 10, 13, 16, 19), Sn1-Lpc (22:6)  (cytoplasm)
   Genes: PLA2G6 or PLA2G2A or PLA2G3 or PLA2G4A or PLA2G12A or PLA2G5 or PLA2G2F or PLA2G4B or PLA2G4E
   Note: Lysophopshatidyl-choline (LPC) is derived from polar surface phosphatidylcholine (PC) of lipoproteins or from cell membrane-derived PC as a result of phospholipase A2 (PLA2) [8,9]. There is also a phospholipase A1 (PLA1), which is able to cleave the sn-1 ester bond [10]. Appreciable amounts of LPC are either formed in plasma by endothelial lipase [10] or by lecithin-cholesterol acyltransferase (LCAT) secreted from the liver to catalyse the transfer of fatty acids, preferentially linoleate which is in sn-2 position of phosphatidylcholine, to free cholesterol in plasma for the formation of chole

39. Formation of 1-Lignocericylglycerophosphocholine (24:0), Lysopc A C24 by Phospholipase A2, EC 3.1.1.4
   H2O + Phosphatidylcholine => R Total 2 Position + H+ + 1-Lignocericylglycerophosphocholine (24:0), Lysopc A C24  (cytoplasm)
   Genes: PLA2G6 or PLA2G2A or PLA2G3 or PLA2G4A or PLA2G12A or PLA2G5 or PLA2G2F or PLA2G4B or PLA2G4E
   Note: Lysophopshatidyl-choline (LPC) is derived from polar surface phosphatidylcholine (PC) of lipoproteins or from cell membrane-derived PC as a result of phospholipase A2 (PLA2) [8,9]. There is also a phospholipase A1 (PLA1), which is able to cleave the sn-1 ester bond [10]. Appreciable amounts of LPC are either formed in plasma by endothelial lipase [10] or by lecithin-cholesterol acyltransferase (LCAT) secreted from the liver to catalyse the transfer of fatty acids, preferentially linoleate which is in sn-2 position of phosphatidylcholine, to free cholesterol in plasma for the formation of chole

40. Formation of Lysopc A C26:1 (Delta 5) by Phospholipase A2, EC 3.1.1.4
   H2O + Phosphatidylcholine => R Total 2 Position + H+ + Lysopc A C26:1 (Delta 5)  (cytoplasm)
   Genes: PLA2G6 or PLA2G2A or PLA2G3 or PLA2G4A or PLA2G12A or PLA2G5 or PLA2G2F or PLA2G4B or PLA2G4E
   Note: Lysophopshatidyl-choline (LPC) is derived from polar surface phosphatidylcholine (PC) of lipoproteins or from cell membrane-derived PC as a result of phospholipase A2 (PLA2) [8,9]. There is also a phospholipase A1 (PLA1), which is able to cleave the sn-1 ester bond [10]. Appreciable amounts of LPC are either formed in plasma by endothelial lipase [10] or by lecithin-cholesterol acyltransferase (LCAT) secreted from the liver to catalyse the transfer of fatty acids, preferentially linoleate which is in sn-2 position of phosphatidylcholine, to free cholesterol in plasma for the formation of chole

41. Formation of Lysopc A C28:0 by Phospholipase A2, EC 3.1.1.4
   H2O + Phosphatidylcholine => R Total 2 Position + H+ + Lysopc A C28:0  (cytoplasm)
   Genes: PLA2G6 or PLA2G2A or PLA2G3 or PLA2G4A or PLA2G12A or PLA2G5 or PLA2G2F or PLA2G4B or PLA2G4E
   Note: Lysophopshatidyl-choline (LPC) is derived from polar surface phosphatidylcholine (PC) of lipoproteins or from cell membrane-derived PC as a result of phospholipase A2 (PLA2) [8,9]. There is also a phospholipase A1 (PLA1), which is able to cleave the sn-1 ester bond [10]. Appreciable amounts of LPC are either formed in plasma by endothelial lipase [10] or by lecithin-cholesterol acyltransferase (LCAT) secreted from the liver to catalyse the transfer of fatty acids, preferentially linoleate which is in sn-2 position of phosphatidylcholine, to free cholesterol in plasma for the formation of chole

42. Formation of Lysopc A C28:1 (Delta 5) by Phospholipase A2, EC 3.1.1.4
   H2O + Phosphatidylcholine => R Total 2 Position + H+ + Lysopc A C28:1 (Delta 5)  (cytoplasm)
   Genes: PLA2G6 or PLA2G2A or PLA2G3 or PLA2G4A or PLA2G12A or PLA2G5 or PLA2G2F or PLA2G4B or PLA2G4E
   Note: Lysophopshatidyl-choline (LPC) is derived from polar surface phosphatidylcholine (PC) of lipoproteins or from cell membrane-derived PC as a result of phospholipase A2 (PLA2) [8,9]. There is also a phospholipase A1 (PLA1), which is able to cleave the sn-1 ester bond [10]. Appreciable amounts of LPC are either formed in plasma by endothelial lipase [10] or by lecithin-cholesterol acyltransferase (LCAT) secreted from the liver to catalyse the transfer of fatty acids, preferentially linoleate which is in sn-2 position of phosphatidylcholine, to free cholesterol in plasma for the formation of chole

43. Formation of 1-Oleoylglycerophosphocholine (Delta 9) by Phospholipase A2, EC 3.1.1.4
   H2O + Phosphatidylcholine => R Total 2 Position + H+ + 1-Oleoylglycerophosphocholine (Delta 9)  (cytoplasm)
   Genes: PLA2G6 or PLA2G2A or PLA2G3 or PLA2G4A or PLA2G12A or PLA2G5 or PLA2G2F or PLA2G4B or PLA2G4E
   Note: Lysophopshatidyl-choline (LPC) is derived from polar surface phosphatidylcholine (PC) of lipoproteins or from cell membrane-derived PC as a result of phospholipase A2 (PLA2) [8,9]. There is also a phospholipase A1 (PLA1), which is able to cleave the sn-1 ester bond [10]. Appreciable amounts of LPC are either formed in plasma by endothelial lipase [10] or by lecithin-cholesterol acyltransferase (LCAT) secreted from the liver to catalyse the transfer of fatty acids, preferentially linoleate which is in sn-2 position of phosphatidylcholine, to free cholesterol in plasma for the formation of chole

44. Formation of 1-Palmitoylglycerophosphocholine by Phospholipase A2, EC 3.1.1.4
   H2O + Phosphatidylcholine => R Total 2 Position + H+ + 1-Palmitoylglycerophosphocholine  (cytoplasm)
   Genes: PLA2G6 or PLA2G2A or PLA2G3 or PLA2G4A or PLA2G12A or PLA2G5 or PLA2G2F or PLA2G4B or PLA2G4E
   Note: Lysophopshatidyl-choline (LPC) is derived from polar surface phosphatidylcholine (PC) of lipoproteins or from cell membrane-derived PC as a result of phospholipase A2 (PLA2) [8,9]. There is also a phospholipase A1 (PLA1), which is able to cleave the sn-1 ester bond [10]. Appreciable amounts of LPC are either formed in plasma by endothelial lipase [10] or by lecithin-cholesterol acyltransferase (LCAT) secreted from the liver to catalyse the transfer of fatty acids, preferentially linoleate which is in sn-2 position of phosphatidylcholine, to free cholesterol in plasma for the formation of chole

45. Formation of 1-Palmitoleoylglycerophosphocholine (Delta 9) by Phospholipase A2, EC 3.1.1.4
   H2O + Phosphatidylcholine => R Total 2 Position + H+ + 1-Palmitoleoylglycerophosphocholine (Delta 9)  (cytoplasm)
   Genes: PLA2G6 or PLA2G2A or PLA2G3 or PLA2G4A or PLA2G12A or PLA2G5 or PLA2G2F or PLA2G4B or PLA2G4E
   Note: Lysophopshatidyl-choline (LPC) is derived from polar surface phosphatidylcholine (PC) of lipoproteins or from cell membrane-derived PC as a result of phospholipase A2 (PLA2) [8,9]. There is also a phospholipase A1 (PLA1), which is able to cleave the sn-1 ester bond [10]. Appreciable amounts of LPC are either formed in plasma by endothelial lipase [10] or by lecithin-cholesterol acyltransferase (LCAT) secreted from the liver to catalyse the transfer of fatty acids, preferentially linoleate which is in sn-2 position of phosphatidylcholine, to free cholesterol in plasma for the formation of chole

46. Formation of 1-Stearoylglycerophosphocholine by Phospholipase A2, EC 3.1.1.4
   H2O + Phosphatidylcholine => R Total 2 Position + H+ + 1-Stearoylglycerophosphocholine  (cytoplasm)
   Genes: PLA2G6 or PLA2G2A or PLA2G3 or PLA2G4A or PLA2G12A or PLA2G5 or PLA2G2F or PLA2G4B or PLA2G4E
   Note: Lysophopshatidyl-choline (LPC) is derived from polar surface phosphatidylcholine (PC) of lipoproteins or from cell membrane-derived PC as a result of phospholipase A2 (PLA2) [8,9]. There is also a phospholipase A1 (PLA1), which is able to cleave the sn-1 ester bond [10]. Appreciable amounts of LPC are either formed in plasma by endothelial lipase [10] or by lecithin-cholesterol acyltransferase (LCAT) secreted from the liver to catalyse the transfer of fatty acids, preferentially linoleate which is in sn-2 position of phosphatidylcholine, to free cholesterol in plasma for the formation of chole

47. Phospholipase A2, EC 3.1.1.4
   H2O + Phosphatidylcholine => R Total 2 Position + H+ + 1-Acyl-Sn-Glycero-3-Phosphocholine  (cytoplasm)
   Genes: PLA2G6 or PLA2G2A or PLA2G3 or PLA2G4A or PLA2G12A or PLA2G5 or PLA2G2F or PLA2G4B or PLA2G4E
   Note: phosphatidyl choline degradation NJ

48. Phosphatidylserine Synthase Homo Sapiens, EC 2.7.8.8
   Phosphatidylcholine + L-Serine <=> Choline + Phosphatidylserine  (cytoplasm)
   Genes: PTDSS1
   Note: phosphatidylcholine as substrate NJ

49. Psdm_Hsc, EC 3.2.1.18
   H+ + Phosphatidylserine => CO2 + Phosphatidylethanolamine  (cytoplasm)
   Note: taken from adipocyte model

50. Formation of 1-Eicosatrienoylglycerophosphoethanolamine (Delta 11, 14, 17), Lpe (20:3) by Phospholipase A2, EC 3.1.1.4
   H2O + Phosphatidylethanolamine => R Total 2 Position + H+ + 1-Eicosatrienoylglycerophosphoethanolamine (Delta 11, 14, 17), Lpe (20:3)  (cytoplasm)
   Genes: PLA2G6 or PLA2G2A or PLA2G3 or PLA2G4A or PLA2G12A or PLA2G5 or PLA2G2F or PLA2G4B or PLA2G4E
   Evidence: PMID 8171289
   Note: Hydrolysis of phosphatidylethanolamine by human pancreatic phospholipase A2.

51. Formation of 1-Docosatetraenoyglycerophosphoethanolamine (22:4, Delta 7, 10, 13, 16) by Phospholipase A2, EC 3.1.1.4
   H2O + Phosphatidylethanolamine => R Total 2 Position + H+ + 1-Docosatetraenoyglycerophosphoethanolamine (22:4, Delta 7, 10, 13, 16)  (cytoplasm)
   Genes: PLA2G6 or PLA2G2A or PLA2G3 or PLA2G4A or PLA2G12A or PLA2G5 or PLA2G2F or PLA2G4B or PLA2G4E
   Evidence: PMID 8171289
   Note: Hydrolysis of phosphatidylethanolamine by human pancreatic phospholipase A2.

52. Formation of 1-Docosahexenoylglyceroethanolamine (Delta 4, 7, 10, 13, 16, 19), Lpe (22:6) by Phospholipase A2, EC 3.1.1.4
   H2O + Phosphatidylethanolamine => R Total 2 Position + H+ + 1-Docosahexenoylglyceroethanolamine (Delta 4, 7, 10, 13, 16, 19), Lpe (22:6)  (cytoplasm)
   Genes: PLA2G6 or PLA2G2A or PLA2G3 or PLA2G4A or PLA2G12A or PLA2G5 or PLA2G2F or PLA2G4B or PLA2G4E
   Evidence: PMID 8171289
   Note: Hydrolysis of phosphatidylethanolamine by human pancreatic phospholipase A2.

53. Formation of 2-Linoleoylglycerophosphoethanolamine by Phospholipase A2, EC 3.1.1.4
   H2O + Phosphatidylethanolamine => R Total 2 Position + H+ + 2-Linoleoylglycerophosphoethanolamine  (cytoplasm)
   Genes: PLA2G6 or PLA2G2A or PLA2G3 or PLA2G4A or PLA2G12A or PLA2G5 or PLA2G2F or PLA2G4B or PLA2G4E
   Evidence: PMID 8171289
   Note: Hydrolysis of phosphatidylethanolamine by human pancreatic phospholipase A2.

54. Formation of 1-Arachidonoyl-Sn-Glycero-3-Phosphoethanolamine by Phospholipase A2, EC 3.1.1.4
   H2O + Phosphatidylethanolamine => R Total 2 Position + H+ + 1-Arachidonoyl-Sn-Glycero-3-Phosphoethanolamine  (cytoplasm)
   Genes: PLA2G6 or PLA2G2A or PLA2G3 or PLA2G4A or PLA2G12A or PLA2G5 or PLA2G2F or PLA2G4B or PLA2G4E
   Evidence: PMID 8171289
   Note: Hydrolysis of phosphatidylethanolamine by human pancreatic phospholipase A2.

55. Formation of 1-Didecanoylglycerophosphoethanolamine (C12:0 Pe) by Phospholipase A2, EC 3.1.1.4
   H2O + Phosphatidylethanolamine => R Total 2 Position + H+ + 1-Didecanoylglycerophosphoethanolamine (C12:0 Pe)  (cytoplasm)
   Genes: PLA2G6 or PLA2G2A or PLA2G3 or PLA2G4A or PLA2G12A or PLA2G5 or PLA2G2F or PLA2G4B or PLA2G4E
   Evidence: PMID 8171289
   Note: Hydrolysis of phosphatidylethanolamine by human pancreatic phospholipase A2.

56. Formation of 1-Tridecanoylglycerophosphoethanolamine (C13:0 Pe) by Phospholipase A2, EC 3.1.1.4
   H2O + Phosphatidylethanolamine => R Total 2 Position + H+ + 1-Tridecanoylglycerophosphoethanolamine (C13:0 Pe)  (cytoplasm)
   Genes: PLA2G6 or PLA2G2A or PLA2G3 or PLA2G4A or PLA2G12A or PLA2G5 or PLA2G2F or PLA2G4B or PLA2G4E
   Evidence: PMID 8171289
   Note: Hydrolysis of phosphatidylethanolamine by human pancreatic phospholipase A2.

57. Formation of 1-Myristoylglycerophosphoethanolamine (C14:0 Pe) by Phospholipase A2, EC 3.1.1.4
   H2O + Phosphatidylethanolamine => R Total 2 Position + H+ + 1-Myristoylglycerophosphoethanolamine (C14:0 Pe)  (cytoplasm)
   Genes: PLA2G6 or PLA2G2A or PLA2G3 or PLA2G4A or PLA2G12A or PLA2G5 or PLA2G2F or PLA2G4B or PLA2G4E
   Evidence: PMID 8171289
   Note: Hydrolysis of phosphatidylethanolamine by human pancreatic phospholipase A2.

58. Formation of 1-Pentadecanoylglycerophosphoethanolamine (C15:0 Pe) by Phospholipase A2, EC 3.1.1.4
   H2O + Phosphatidylethanolamine => R Total 2 Position + H+ + 1-Pentadecanoylglycerophosphoethanolamine (C15:0 Pe)  (cytoplasm)
   Genes: PLA2G6 or PLA2G2A or PLA2G3 or PLA2G4A or PLA2G12A or PLA2G5 or PLA2G2F or PLA2G4B or PLA2G4E
   Evidence: PMID 8171289
   Note: Hydrolysis of phosphatidylethanolamine by human pancreatic phospholipase A2.

59. Formation of 1-Hexadecenoylglycerophosphoethanolamine (C16:1 Pe, Delta 9) by Phospholipase A2, EC 3.1.1.4
   H2O + Phosphatidylethanolamine => R Total 2 Position + H+ + 1-Hexadecenoylglycerophosphoethanolamine (C16:1 Pe, Delta 9)  (cytoplasm)
   Genes: PLA2G6 or PLA2G2A or PLA2G3 or PLA2G4A or PLA2G12A or PLA2G5 or PLA2G2F or PLA2G4B or PLA2G4E
   Evidence: PMID 8171289
   Note: Hydrolysis of phosphatidylethanolamine by human pancreatic phospholipase A2.

60. Formation of 1-Heptadecanoylglycerophosphoethanolamine (C17:0 Pe) by Phospholipase A2, EC 3.1.1.4
   H2O + Phosphatidylethanolamine => R Total 2 Position + H+ + 1-Heptadecanoylglycerophosphoethanolamine (C17:0 Pe)  (cytoplasm)
   Genes: PLA2G6 or PLA2G2A or PLA2G3 or PLA2G4A or PLA2G12A or PLA2G5 or PLA2G2F or PLA2G4B or PLA2G4E
   Evidence: PMID 8171289
   Note: Hydrolysis of phosphatidylethanolamine by human pancreatic phospholipase A2.

61. Formation of 1-Dihomo-Linolenoylglycerophosphoethanolamine (20:3, Delta 8, 11, 14) by Phospholipase A2, EC 3.1.1.4
   H2O + Phosphatidylethanolamine => R Total 2 Position + H+ + 1-Dihomo-Linolenoylglycerophosphoethanolamine (20:3, Delta 8, 11, 14)  (cytoplasm)
   Genes: PLA2G6 or PLA2G2A or PLA2G3 or PLA2G4A or PLA2G12A or PLA2G5 or PLA2G2F or PLA2G4B or PLA2G4E
   Evidence: PMID 8171289
   Note: Hydrolysis of phosphatidylethanolamine by human pancreatic phospholipase A2.

62. Formation of 1-Linoleoylglycerophosphoethanolamine (Delta 9, 12) by Phospholipase A2, EC 3.1.1.4
   H2O + Phosphatidylethanolamine => R Total 2 Position + H+ + 1-Linoleoylglycerophosphoethanolamine (Delta 9,12)  (cytoplasm)
   Genes: PLA2G6 or PLA2G2A or PLA2G3 or PLA2G4A or PLA2G12A or PLA2G5 or PLA2G2F or PLA2G4B or PLA2G4E
   Evidence: PMID 8171289
   Note: Hydrolysis of phosphatidylethanolamine by human pancreatic phospholipase A2.

63. Formation of 1-Oleoylglycerophosphoethanolamine (Delta 9) by Phospholipase A2, EC 3.1.1.4
   H2O + Phosphatidylethanolamine => R Total 2 Position + H+ + 1-Oleoylglycerophosphoethanolamine (Delta 9)  (cytoplasm)
   Genes: PLA2G6 or PLA2G2A or PLA2G3 or PLA2G4A or PLA2G12A or PLA2G5 or PLA2G2F or PLA2G4B or PLA2G4E
   Evidence: PMID 8171289
   Note: Hydrolysis of phosphatidylethanolamine by human pancreatic phospholipase A2.

64. Formation of 1-Palmitoylglycerophosphoethanolamine by Phospholipase A2, EC 3.1.1.4
   H2O + Phosphatidylethanolamine => R Total 2 Position + H+ + 1-Palmitoylglycerophosphoethanolamine  (cytoplasm)
   Genes: PLA2G6 or PLA2G2A or PLA2G3 or PLA2G4A or PLA2G12A or PLA2G5 or PLA2G2F or PLA2G4B or PLA2G4E
   Note: Lysophopshatidyl-choline (LPC) is derived from polar surface phosphatidylcholine (PC) of lipoproteins or from cell membrane-derived PC as a result of phospholipase A2 (PLA2) [8,9]. There is also a phospholipase A1 (PLA1), which is able to cleave the sn-1 ester bond [10]. Appreciable amounts of LPC are either formed in plasma by endothelial lipase [10] or by lecithin-cholesterol acyltransferase (LCAT) secreted from the liver to catalyse the transfer of fatty acids, preferentially linoleate which is in sn-2 position of phosphatidylcholine, to free cholesterol in plasma for the formation of chole

65. Phosphatidylserine Synthase Homo Sapiens, EC 2.7.8.8
   Phosphatidylethanolamine + L-Serine <=> Ethanolamine + Phosphatidylserine  (cytoplasm)
   Genes: PTDSS2
   Note: phosphatidylethanolamine version as substrate NJ

66. Ethanolamine Kinase, EC 2.7.1.82
   ATP + Ethanolamine => ADP + Ethanolamine Phosphate + H+  (cytoplasm)
   Genes: CHKA or ETNK1 or ETNK2 or CHKB

67. Phosphoethanolamine Cytidyltransferase, EC 2.7.7.14
   Cytidine-5'-Triphosphate + Ethanolamine Phosphate + H+ => Cytidine-5'-Diphosphate-Ethanolamine + Diphosphate  (cytoplasm)
   Genes: PCYT2

68. Ethanolamine Phosphotransferase, EC 2.7.8.1
   Cytidine-5'-Diphosphate-Ethanolamine + Diglyceride => Cytidine 5'-Monophosphate + H+ + Phosphatidylethanolamine  (cytoplasm)
   Genes: CEPT1

69. S-Adenosyl-L-Methionine:Ethanolamine-Phosphate N-Methyltransferase, EC 2.1.1.103
   S-Adenosyl-L-Methionine + Ethanolamine Phosphate <=> N-Methylethanolaminium Phosphate + S-Adenosyl-L-Homocysteine + H+  (cytoplasm)
   Evidence: PMID 2403362

70. Sphinganine-1-Phosphate Pamlmitaldehyde-Lyase Sphingolipid Metabolism, EC 4.1.2.27
   Ethanolamine Phosphate + Hexadecanal => (2S,3R)-2-Azaniumyl-3-Hydroxyoctadecyl Phosphate  (cytoplasm)
   Genes: SGPL1

71. Ethanolamine Ammonia-Lyase (Acetaldehyde-Forming), EC 4.3.1.7
   Ethanolamine => Acetaldehyde + Ammonium  (cytoplasm)

72. Glycerol-3-Phosphate Dehydrogenase (NAD), EC 1.1.1.94
   Glycerol 3-Phosphate + NAD+ <=> Dihydroxyacetone Phosphate + H+ + NADH  (cytoplasm)
   Genes: GPD1
   Note: NAD-specific; see also G3PD2

73. Sn-Glycerol-3-Phosphate: (Acceptor) 2-Oxidoreductase, EC 1.1.5.3
   FAD + Glycerol 3-Phosphate => Dihydroxyacetone Phosphate + FADH2  (cytoplasm)
   Genes: GPD2

74. Glycerophosphocholine Phosphodiesterase, EC 3.1.4.2
   Glycerophosphocholine + H2O => Choline + Glycerol 2-Phosphate + H+  (cytoplasm)
   Genes: GPCPD1

75. Transport of Phosphatidyl Glycerol Phosphate, Mitochondrial, EC 3.2.1.18
   H2O + Phosphatidyl Glycerol Phosphate => Phosphatidylglycerol + Orthophosphate  (mitochondrion)
   Note: taken from adipocyte model

76. Mitochondrial Glycerol-3-Phosphate-Dehydrogenase
   Glycerol 3-Phosphate + NAD+ => Dihydroxyacetone Phosphate + H+ + NADH  (mitochondrion)
   Evidence: PMID 8549872
   Note: present in muscle. Glyceraldegyde-3-phosphate dehydrogenase in mitochondrial detected in skeletal muscle.

77. Glycerol:NADP+ Oxidoreductase, EC 1.1.1.72
   Glycerol + NADP+ => D-Glyceraldehyde + H+ + NADPH  (cytoplasm)
   Genes: AKR1B1 or AKR1A1

78. Degradation of HDL
   H2O + High Density Lipoprotein => Apoa1 + ApoC1 + ApoC2 + ApoC3 + ApoE + R Total 2 Position + R Total 3 Position + R Total + 2 Cholesterol + Glycerol + 2 Phosphatidylcholine  (extracellular)

79. Formation of HDL
   Apoa1 + ApoC1 + ApoC2 + ApoC3 + ApoE + 2 Cholesterol + 2 Phosphatidylcholine + Triglyceride => High Density Lipoprotein  (extracellular)

80. Formation of IDL
   0.5 ApoB100 + 0.5 ApoE + 4 Cholesterol + 4 Triglyceride => Intermediate Density Lipoprotein  (extracellular)

81. Degradation of IDL
   4 H2O + Intermediate Density Lipoprotein => 0.5 ApoB100 + 0.5 ApoE + 4 R Total 2 Position + 4 R Total 3 Position + 4 R Total + 4 Cholesterol + 4 Glycerol  (extracellular)

82. Formation of LDL
   2 ApoB100 + 5 Cholesterol + 2 Phosphatidylcholine + Triglyceride => Low Density Lipoprotein  (extracellular)

83. Degradation of LDL
   H2O + Low Density Lipoprotein => 2 ApoB100 + R Total 2 Position + R Total 3 Position + R Total + 5 Cholesterol + Glycerol + 2 Phosphatidylcholine  (extracellular)

84. 1-Acylglycerol-3-Phosphate O-Acyltransferase, EC 2.3.1.51
   1-Acylglycerol-3P-Ld-Sm-Pool + Acyl Coenzyme A-Ld-Sm-Pool => Phosphatidate-Ld-Sm-Pool + CoA  (cytoplasm)
   Genes: ABHD5 or AGPAT4 or MBOAT2 or AGPAT5 or AGPAT3 or AGPAT2 or MBOAT1 or LCLAT1 or AGPAT1
   Evidence: PMID 16620771

85. Phosphatidate Phosphatase, EC 3.1.3.4
   Phosphatidate-Ld-Sm-Pool + H2O => 1,2-Diacylglycerol-Ld-Sm-Pool + Orthophosphate  (cytoplasm)
   Genes: PLPP1 or LPIN2 or PLPPR2 or PLPPR4 or PLPPR3 or LPIN3 or LPIN1 or PLPP2 or PLPP5 or PLPP3 or PLPP4
   Evidence: PMID 8403799, 9370313

86. Triacylglycerol Lipase, EC 3.1.1.3
   1,2-Diacylglycerol-Ld-Sm-Pool + H2O => Fatty-Acid-Ld-Sm-Pool + 1-Acylglycerol-Ld-Sm-Pool  (cytoplasm)
   Genes: PNPLA4 or LIPE or PNPLA3 or LIPG or AADAC or DAGLA or DAGLB or PNLIPRP2 or LIPC or CEL or PNLIP or PNPLA2 or LIPF or PNLIPRP1 or PNLIPRP3
   Evidence: PMID 11812220, 15224187

87. Acylglycerol Kinase, EC 2.7.1.94
   1-Acylglycerol-Ld-Sm-Pool + ATP => 1-Acylglycerol-3P-Ld-Sm-Pool + ADP + H+  (cytoplasm)
   Genes: AGK

88. Platelet-Activating Factor Acetylhydrolase, EC 3.1.1.47
   H2O + 1-Alkyl 2-Acteylglycerol 3-Phosphocholine => Acetate + 1-Alkyl 2-Lysoglycerol 3-Phosphocholine + H+  (cytoplasm)
   Genes: PAFAH2 or (PAFAH1B2 and PAFAH1B3) or (PAFAH1B2 and PAFAH1B3 and PAFAH1B1)

89. Alkyl Glycerol Phosphocholine Acetyl Transferase
   Acetyl Coenzyme A + 1-Alkyl 2-Lysoglycerol 3-Phosphocholine => CoA + 1-Alkyl 2-Acteylglycerol 3-Phosphocholine  (cytoplasm)

Subsystem: Glycerophospholipid metabolism